BH (cumbof/muODE): muropeptide degradation
Organism: an organism or community that the file does not name
12 reactions and 1 gene.

reaction | equation | compartment | EC | gene rule | PMID
L-cysteinylglycine dipeptidase | H2O + Cys-Gly → Glycine + L-Cysteine | cytosol | 3.4.13.18 | CP136423_1_1656 | -
Nalpha-(beta-alanyl)-L-histidine hydrolase | H2O + Carnosine ⇌ beta-Alanine + L-Histidine | cytosol | 3.4.13.18 | CP136423_1_1656 | -
alpha-Aminobutyryl histidine hydrolase | H2O + Homocarnosine ⇌ L-Histidine + GABA | cytosol | 3.4.13.18 | CP136423_1_1656 | -
L-alanyl-gamma-L-glutamate peptidase | H2O + L-alanine-L-glutamate ⇌ L-Glutamate + L-Alanine | cytosol | 3.4.13.18 | CP136423_1_1656 | -
aminopeptidase | H2O + ala-L-asp-L → L-Alanine + L-Aspartate | cytosol | 3.4.13.18 | CP136423_1_1656 | -
aminopeptidase | H2O + Gly-Met → L-Methionine + Glycine | cytosol | 3.4.13.18 | CP136423_1_1656 | -
aminopeptidase | H2O + gly-asp-L → L-Aspartate + Glycine | cytosol | 3.4.13.18 | CP136423_1_1656 | -
aminopeptidase | H2O + Ala-Gln → L-Glutamine + L-Alanine | cytosol | 3.4.13.18 | CP136423_1_1656 | -
aminopeptidase | H2O + L-alanylglycine → L-Alanine + Glycine | cytosol | 3.4.13.18 | CP136423_1_1656 | -
aminopeptidase | H2O + Ala-His → L-Alanine + L-Histidine | cytosol | 3.4.13.18 | CP136423_1_1656 | -
aminopeptidase | H2O + Ala-Leu → L-Alanine + L-Leucine | cytosol | 3.4.13.18 | CP136423_1_1656 | -
aminopeptidase | H2O + Gly-Gln → L-Glutamine + Glycine | cytosol | 3.4.13.18 | CP136423_1_1656 | -